Phosphatidylcholine Biosynthesis PC(20:4(5Z,8Z,11Z,14Z)/20:4(8Z,11Z,14Z,17Z)) (SMP0080788, PW081804)

Organism: Bos taurus
Category: Metabolite Pathway / Metabolic
Propagated by homology from SMP0014726

Summary
Phosphatidylcholines (PC) are a class of phospholipids that incorporate a phosphocholine headgroup into a diacylglycerol backbone. They are the most abundant phospholipid in eukaryotic cell membranes and has both structural and signalling roles. In eukaryotes, there exist two phosphatidylcholine biosynthesis pathways: the Kennedy pathway and the methylation pathway. The Kennedy pathway begins with the direct phosphorylation of free choline into phosphocholine followed by conversion into CDP-choline and subsequently phosphatidylcholine. It is the major synthesis route in animals. The methylation pathway involves the 3 successive methylations of phosphatidylethanolamine to form phosphatidylcholine. The first reaction of the Kennedy pathway involves the cytosol-localized enzyme choline/ethanolamine kinase catalyzing the conversion of choline into phosphocholine. Second, choline-phosphate cytidylyltransferase, localized to the endoplasmic reticulum membrane, catalyzes the conversion of phosphocholine to CDP-choline. Last, choline/ethanolaminephosphotransferase catalyzes phosphatidylcholine biosynthesis from CDP-choline. It requires either magnesium or manganese ions as cofactors. A parallel Kennedy pathway forms phosphatidylethanolamine from ethanolamine - the only difference being a different enzyme, ethanolamine-phosphate cytidylyltransferase, catalyzing the second step. Phosphatidylethanolamine is also synthesized from phosphatidylserine in the mitochondrial membrane by phosphatidylserine decarboxylase. Phosphatidylethanolamine funnels into the methylation pathway in which phosphatidylethanolamine N-methyltransferase (PEMT) then catalyzes three sequential N-methylation steps to convert phosphatidylethanolamine to phosphatidylcholine. PEMT uses S-adenosyl-L-methionine as a methyl donor.

Reactions
1. PS(20:4(5Z,8Z,11Z,14Z)/20:4(8Z,11Z,14Z,17Z)) => Carbon dioxide + PE(20:4(5Z,8Z,11Z,14Z)/20:4(8Z,11Z,14Z,17Z)); catalyst: Phosphatidylserine decarboxylase proenzyme, mitochondrial (PISD)
2. Transport: PE(20:4(5Z,8Z,11Z,14Z)/20:4(8Z,11Z,14Z,17Z)) [Mitochondrial Inner Membrane] => PE(20:4(5Z,8Z,11Z,14Z)/20:4(8Z,11Z,14Z,17Z)) [Mitochondrial membrane]
3. Transport: PE(20:4(5Z,8Z,11Z,14Z)/20:4(8Z,11Z,14Z,17Z)) [Endoplasmic Reticulum Membrane] => PE(20:4(5Z,8Z,11Z,14Z)/20:4(8Z,11Z,14Z,17Z)) [Mitochondrial membrane]
4. PE(20:4(5Z,8Z,11Z,14Z)/20:4(8Z,11Z,14Z,17Z)) + S-Adenosylmethionine => S-Adenosylhomocysteine + PE-NMe(20:4(5Z,8Z,11Z,14Z)/20:4(8Z,11Z,14Z,17Z)); catalyst: Phosphatidylethanolamine N-methyltransferase (PEMT)
5. PE-NMe(20:4(5Z,8Z,11Z,14Z)/20:4(8Z,11Z,14Z,17Z)) + S-Adenosylmethionine => PE-NMe2(20:4(5Z,8Z,11Z,14Z)/20:4(8Z,11Z,14Z,17Z)) + S-Adenosylhomocysteine; catalyst: Phosphatidylethanolamine N-methyltransferase (PEMT); EC 2.1.1.71
6. PE-NMe2(20:4(5Z,8Z,11Z,14Z)/20:4(8Z,11Z,14Z,17Z)) + S-Adenosylmethionine => S-Adenosylhomocysteine + PC(20:4(5Z,8Z,11Z,14Z)/20:4(8Z,11Z,14Z,17Z)); catalyst: Phosphatidylethanolamine N-methyltransferase (PEMT); EC 2.1.1.71
7. Transport: PC(20:4(5Z,8Z,11Z,14Z)/20:4(8Z,11Z,14Z,17Z)) [Endoplasmic Reticulum Membrane] => PC(20:4(5Z,8Z,11Z,14Z)/20:4(8Z,11Z,14Z,17Z)) [Mitochondrial membrane]
8. Ethanolamine + Adenosine triphosphate => Adenosine diphosphate + Hydrogen Ion + O-Phosphoethanolamine; catalyst: Choline kinase alpha (CHKA); EC 2.7.1.82
9. Cytidine triphosphate + O-Phosphoethanolamine => CDP-Ethanolamine + Pyrophosphate; catalyst: Ethanolamine-phosphate cytidylyltransferase (PCYT2); EC 2.7.7.14
10. CDP-Ethanolamine + DG(20:4(5Z,8Z,11Z,14Z)/20:4(8Z,11Z,14Z,17Z)/0:0) => Cytidine monophosphate + PE(20:4(5Z,8Z,11Z,14Z)/20:4(8Z,11Z,14Z,17Z)); catalyst: Ethanolaminephosphotransferase 1 (SELENOI)
11. Choline + Adenosine triphosphate => Adenosine diphosphate + Phosphorylcholine; catalyst: Choline kinase alpha (CHKA)
12. Cytidine triphosphate + Phosphorylcholine => CDP-Choline + Pyrophosphate; catalyst: Ethanolamine-phosphate cytidylyltransferase (PCYT2); EC 2.7.7.15
13. DG(20:4(5Z,8Z,11Z,14Z)/20:4(8Z,11Z,14Z,17Z)/0:0) + CDP-Choline => Cytidine monophosphate + Hydrogen Ion + PC(20:4(5Z,8Z,11Z,14Z)/20:4(8Z,11Z,14Z,17Z)); catalyst: Ethanolaminephosphotransferase 1 (SELENOI)

Proteins
Phosphatidylethanolamine N-methyltransferase (PEMT, Q7YRH6); Phosphatidylserine decarboxylase proenzyme, mitochondrial (PISD, Q58DH2); Ethanolamine-phosphate cytidylyltransferase (PCYT2, Q5EA75); Choline kinase alpha (CHKA, F1MI39); Ethanolaminephosphotransferase 1 (SELENOI, Q17QM4)

Metabolites
Adenosine diphosphate; Adenosine triphosphate; CDP-Choline; CDP-Ethanolamine; Carbon dioxide; Choline; Cytidine monophosphate; Cytidine triphosphate; DG(20:4(5Z,8Z,11Z,14Z)/20:4(8Z,11Z,14Z,17Z)/0:0); Ethanolamine; Hydrogen Ion; O-Phosphoethanolamine; PC(20:4(5Z,8Z,11Z,14Z)/20:4(8Z,11Z,14Z,17Z)); PE(20:4(5Z,8Z,11Z,14Z)/20:4(8Z,11Z,14Z,17Z)); PE-NMe(20:4(5Z,8Z,11Z,14Z)/20:4(8Z,11Z,14Z,17Z)); PE-NMe2(20:4(5Z,8Z,11Z,14Z)/20:4(8Z,11Z,14Z,17Z)); PS(20:4(5Z,8Z,11Z,14Z)/20:4(8Z,11Z,14Z,17Z)); Phosphorylcholine; Pyrophosphate; S-Adenosylhomocysteine; S-Adenosylmethionine

References
PMID 16305752, PMID 19393038, PMID 6859873